One subsystem of SRR9206456.asm1 (Gibbons-Lab/2021_microbiome_course_data), a genome-scale metabolic model of an organism or community that the file does not name: 5 reactions and 2 genes.
The model file names no subsystems; reactions are grouped by the subsystem or pathway that their identifiers have in BiGG, VMH, KEGG or MetaCyc, so a group may be only a fragment of its pathway.

reaction | equation | compartment | EC | gene rule | PMID
Benzoate CoA ligase | ATP + Benzoate + CoA + 4 H+ -> AMP + Benzoyl-CoA + Diphosphate | cytosol | 6.2.1.25 | k141_3_36 | -
Benzoylsuccinyl-CoA thiolase | CoA + 4 H+ + O-Succinylbenzoyl-CoA <-> Benzoyl-CoA + Succinyl-CoA | cytosol | - | - | -
Succinyl:benzoate CoA transferase | Benzoate + 4 H+ + Succinyl-CoA <-> Benzoyl-CoA + Succinate | cytosol | - | k141_54_4 | -
Succinyl:4-hydroxybenzoate CoA transferase | 4-Hydroxybenzoate + Succinyl-CoA <-> 4 hydroxybenoyl CoA + Succinate | cytosol | - | k141_54_4 | -
4-hydroxybenzoate--coenzyme A ligase | 4-Hydroxybenzoate + ATP + CoA -> 4 hydroxybenoyl CoA + AMP + Diphosphate | cytosol | 6.2.1.27 | k141_3_36 | -

Genes: k141_3_36, k141_54_4

Subsystem: Aromatic Compound degradation